A KEGG organism pathway
Organism: Shewanella khirikhana (Prokaryotes > Bacteria > other Gammaproteobacteria > Shewanella)
Projected from a reference pathway through KEGG orthologs, so not all of it need apply to this organism.

[Reaction sequence 1 (genes listed for only part of it)]
1) Nitrate => Nitrite. Nitrite + Acceptor + H2O <=> Nitrate + Reduced acceptor (R00798, EC 1.7.99.-). Catalysed by nitrate reductase (cytochrome): napA_1 (STH12_01286), napA_2 (STH12_02891); nitrate reductase (cytochrome), electron transfer subunit: napB_1 (STH12_01287), napB_2 (STH12_02894).
Alternative to step 1: Nitrate => Nitrite. 2 Ferrocytochrome + Nitrate <=> 2 Ferricytochrome + Nitrite + H2O (R03071, EC 1.9.6.1). Catalysed by nitrate reductase (cytochrome): napA_1, napA_2.
2) Nitrite => Nitric oxide. Nitric oxide + H2O + Ferricytochrome c <=> Nitrite + Ferrocytochrome c + H+ (R00783, EC 1.7.2.1). Catalysed by nitrite reductase (NO-forming): nirK (STH12_02573). Alternatively: Nitric oxide + H2O + Oxidized azurin <=> Nitrite + Reduced azurin + H+ (R00785, EC 1.7.2.1). Catalysed by nitrite reductase (NO-forming): nirK.
3) Nitric oxide => Nitrous oxide. 2 Nitric oxide + 2 Ferrocytochrome c + 2 H+ <=> Nitrous oxide + 2 Ferricytochrome c + H2O (R00294, EC 1.7.2.5). Catalysed by nitric oxide reductase subunit B: norB (STH12_00253).
4) Nitrous oxide => Nitrogen. Reaction R02804. No gene is listed for this step.

[Further reactions]
Hydroxylamine => Nitrite. Hydroxylamine + H2O + 4 Ferricytochrome c <=> Nitrite + 4 Ferrocytochrome c + 5 H+ (R10164, EC 1.7.2.6). Catalysed by hydroxylamine dehydrogenase: hao1 (STH12_01223).
Nitrite => Ammonia. Ammonia + 2 H2O + 6 Ferricytochrome c <=> Nitrite + 6 Ferrocytochrome c + 6 H+ (R05712, EC 1.7.2.2). Catalysed by nitrite reductase (cytochrome c-552): nrfA (STH12_00180).

The pathway described above: Nitrogen cycle - Shewanella khirikhana
KEGG pathway skh01310
Class: Pathway map
